Pathway: Lysine biosynthesis - Stenotrophomonas sp. LM091
KEGG pathway slm00300
Organism: Stenotrophomonas sp. LM091 (Prokaryotes > Bacteria > other Gammaproteobacteria > Stenotrophomonas)
Genes are placed on KEGG's reference pathway by orthology. The organism may not use every step.
Class: Metabolism > Amino acid metabolism

Lysine biosynthesis, succinyl-DAP pathway, aspartate => lysine (module M00016, complete in this genome):
Step 1: L-Aspartate => 4-Phospho-L-aspartate. ATP + L-Aspartate <=> ADP + 4-Phospho-L-aspartate (R00480, EC 2.7.2.4). Catalysed by bifunctional aspartokinase / homoserine dehydrogenase 1: BIZ42_18030; bifunctional diaminopimelate decarboxylase / aspartate kinase: BIZ42_14370.
Step 2: 4-Phospho-L-aspartate => L-Aspartate 4-semialdehyde. L-Aspartate 4-semialdehyde + Orthophosphate + NADP+ <=> 4-Phospho-L-aspartate + NADPH + H+ (R02291, EC 1.2.1.11). Catalysed by aspartate-semialdehyde dehydrogenase: BIZ42_03885.
Step 3: L-Aspartate 4-semialdehyde => (2S,4S)-4-Hydroxy-2,3,4,5-tetrahydrodipicolinate. L-Aspartate 4-semialdehyde + Pyruvate <=> (2S,4S)-4-Hydroxy-2,3,4,5-tetrahydrodipicolinate + H2O (R10147, EC 4.3.3.7). Catalysed by 4-hydroxy-tetrahydrodipicolinate synthase: BIZ42_16765.
Step 4: (2S,4S)-4-Hydroxy-2,3,4,5-tetrahydrodipicolinate => 2,3,4,5-Tetrahydrodipicolinate. 2,3,4,5-Tetrahydrodipicolinate + NAD+ + H2O <=> (2S,4S)-4-Hydroxy-2,3,4,5-tetrahydrodipicolinate + NADH + H+ (R04198, EC 1.17.1.8). Catalysed by 4-hydroxy-tetrahydrodipicolinate reductase: BIZ42_18280. Alternatively: 2,3,4,5-Tetrahydrodipicolinate + NADP+ + H2O <=> (2S,4S)-4-Hydroxy-2,3,4,5-tetrahydrodipicolinate + NADPH + H+ (R04199, EC 1.17.1.8). Catalysed by 4-hydroxy-tetrahydrodipicolinate reductase: BIZ42_18280.
Step 5: 2,3,4,5-Tetrahydrodipicolinate => N-Succinyl-2-L-amino-6-oxoheptanedioate. Succinyl-CoA + 2,3,4,5-Tetrahydrodipicolinate + H2O <=> CoA + N-Succinyl-2-L-amino-6-oxoheptanedioate (R04365, EC 2.3.1.117). Catalysed by 2,3,4,5-tetrahydropyridine-2,6-dicarboxylate N-succinyltransferase: BIZ42_15475.
Step 6: N-Succinyl-2-L-amino-6-oxoheptanedioate <=> N-Succinyl-LL-2,6-diaminoheptanedioate. N-Succinyl-LL-2,6-diaminoheptanedioate + 2-Oxoglutarate <=> N-Succinyl-2-L-amino-6-oxoheptanedioate + L-Glutamate (R04475, EC 2.6.1.17). Catalysed by acetylornithine/N-succinyldiaminopimelate aminotransferase: BIZ42_05935.
Step 7: N-Succinyl-LL-2,6-diaminoheptanedioate => LL-2,6-Diaminoheptanedioate. N-Succinyl-LL-2,6-diaminoheptanedioate + H2O <=> Succinate + LL-2,6-Diaminoheptanedioate (R02734, EC 3.5.1.18). Catalysed by succinyl-diaminopimelate desuccinylase: BIZ42_15490.
Step 8: LL-2,6-Diaminoheptanedioate <=> meso-2,6-Diaminoheptanedioate (R02735, EC 5.1.1.7). Catalysed by diaminopimelate epimerase: BIZ42_06960.
Step 9: meso-2,6-Diaminoheptanedioate => L-Lysine. meso-2,6-Diaminoheptanedioate <=> L-Lysine + CO2 (R00451, EC 4.1.1.20). Catalysed by bifunctional diaminopimelate decarboxylase / aspartate kinase: BIZ42_14370.

Further reactions:
* meso-2,6-Diaminoheptanedioate => UDP-N-acetylmuramoyl-L-alanyl-gamma-D-glutamyl-meso-2,6-diaminopimelate. ATP + UDP-N-acetylmuramoyl-L-alanyl-D-glutamate + meso-2,6-Diaminoheptanedioate <=> ADP + Orthophosphate + UDP-N-acetylmuramoyl-L-alanyl-gamma-D-glutamyl-meso-2,6-diaminopimelate (R02788, EC 6.3.2.13). Catalysed by UDP-N-acetylmuramoyl-L-alanyl-D-glutamate--2,6-diaminopimelate ligase: BIZ42_12345.
* UDP-N-acetylmuramoyl-L-alanyl-gamma-D-glutamyl-meso-2,6-diaminopimelate => UDP-N-acetylmuramoyl-L-alanyl-D-glutamyl-6-carboxy-L-lysyl-D-alanyl-D-alanine. ATP + UDP-N-acetylmuramoyl-L-alanyl-gamma-D-glutamyl-meso-2,6-diaminopimelate + D-Alanyl-D-alanine <=> ADP + Orthophosphate + UDP-N-acetylmuramoyl-L-alanyl-D-glutamyl-6-carboxy-L-lysyl-D-alanyl-D-alanine (R04617, EC 6.3.2.10). Catalysed by UDP-N-acetylmuramoyl-tripeptide--D-alanyl-D-alanine ligase: BIZ42_12350.
* L-Homoserine <=> L-Aspartate 4-semialdehyde. L-Homoserine + NAD+ <=> L-Aspartate 4-semialdehyde + NADH + H+ (R01773, EC 1.1.1.3). Catalysed by homoserine dehydrogenase: BIZ42_04865; bifunctional aspartokinase / homoserine dehydrogenase 1: BIZ42_18030.
* L-Homoserine <=> L-Aspartate 4-semialdehyde. L-Homoserine + NADP+ <=> L-Aspartate 4-semialdehyde + NADPH + H+ (R01775, EC 1.1.1.3). Catalysed by homoserine dehydrogenase: BIZ42_04865; bifunctional aspartokinase / homoserine dehydrogenase 1: BIZ42_18030.

Modules complete in this genome:
* Lysine biosynthesis, succinyl-DAP pathway, aspartate => lysine (M00016)
